Transport, solvent extrusion in an organism or community that the file does not name
Subsystem of SRR9220303.asm1 (Gibbons-Lab/2021_microbiome_course_data), a genome-scale metabolic model of an organism or community that the file does not name. It holds 4 reactions and 2 genes.
The model file names no subsystems; reactions are grouped by the subsystem or pathway that their identifiers have in BiGG, VMH, KEGG or MetaCyc, so a group may be only a fragment of its pathway.

reaction | equation | compartment | EC | gene rule | PMID
CMtexabc: Chloramphenicol extrusion via ABC system | ATP [cytosol] + Chloramphenicol [cytosol] + H2O [cytosol] -> ADP [cytosol] + Chloramphenicol [extracellular space] + H+ [cytosol] + Phosphate [cytosol] | several | - | k141_75_45 | -
FALDtpp2: Formaldehyde extrusion  pp | Formaldehyde [cytosol] + H+ [periplasm] -> Formaldehyde [periplasm] + H+ [cytosol] | several | - | k141_1_8 | -
IND3ACtpp: Indole 3 acetic acid export  periplasm | H+ [periplasm] + Indole 3 acetate [cytosol] -> H+ [cytosol] + Indole 3 acetate [periplasm] | several | - | - | -
PEALtabc: Phenylethanol extrusiont via ABC system | ATP [cytosol] + H2O [cytosol] + Phenylethyl alcohol [cytosol] -> ADP [cytosol] + H+ [cytosol] + Phenylethyl alcohol [extracellular space] + Phosphate [cytosol] | several | - | k141_75_45 | -

Genes: k141_75_45, k141_1_8